# Thiamine metabolism - Bacillus velezensis UCMB5036
KEGG pathway baml00730
Organism: Bacillus velezensis UCMB5036 (Prokaryotes > Bacteria > Bacilli > Bacillus)
The steps and any description are KEGG's general ones. This genome's genes are matched to them by orthology.
Class: Metabolism > Metabolism of cofactors and vitamins

Thiamine biosynthesis, prokaryotes, AIR (+ DXP/glycine) => TMP/TPP (module M00895, complete in this genome)
1. Sulfur-carrier protein => Adenylyl-[sulfur-carrier protein]. Sulfur-carrier protein + ATP <=> Adenylyl-[sulfur-carrier protein] + Diphosphate (R07459, EC 2.7.7.73). Catalysed by sulfur carrier protein ThiS adenylyltransferase: thiF (BAM5036_1071).
2. Adenylyl-[sulfur-carrier protein] => Thiocarboxy-[sulfur-carrier protein]. [Enzyme]-S-sulfanylcysteine + Adenylyl-[sulfur-carrier protein] + Reduced acceptor <=> AMP + Thiocarboxy-[sulfur-carrier protein] + [Enzyme]-cysteine + Acceptor (R07461, EC 2.8.1.4). Catalysed by tRNA uracil 4-sulfurtransferase: thiI (BAM5036_2593).
3. New starting compound: Glycine => Iminoglycine. Glycine + Oxygen <=> Iminoglycine + Hydrogen peroxide (R07463, EC 1.4.3.19). Catalysed by glycine oxidase: thiO (BAM5036_1068).
4. 1-Deoxy-D-xylulose 5-phosphate + Iminoglycine + Thiocarboxy-[sulfur-carrier protein] => 2-[(2R,5Z)-2-Carboxy-4-methylthiazol-5(2H)-ylidene]ethyl phosphate. 1-Deoxy-D-xylulose 5-phosphate + Iminoglycine + Thiocarboxy-[sulfur-carrier protein] <=> 2-[(2R,5Z)-2-Carboxy-4-methylthiazol-5(2H)-ylidene]ethyl phosphate + Sulfur-carrier protein + 2 H2O (R10247, EC 2.8.1.10). Catalysed by thiazole synthase: thiG (BAM5036_1070).
5. 2-[(2R,5Z)-2-Carboxy-4-methylthiazol-5(2H)-ylidene]ethyl phosphate <=> 2-(2-Carboxy-4-methylthiazol-5-yl)ethyl phosphate (R09977, EC 5.3.99.10). Catalysed by thiazole tautomerase (transcriptional regulator TenI): tenI (BAM5036_1067).
6. New starting compound: Aminoimidazole ribotide => 4-Amino-2-methyl-5-(phosphooxymethyl)pyrimidine. Aminoimidazole ribotide + S-Adenosyl-L-methionine <=> 4-Amino-2-methyl-5-(phosphooxymethyl)pyrimidine + 5'-Deoxyadenosine + L-Methionine + Formate + CO (R03472, EC 4.1.99.17). Catalysed by phosphomethylpyrimidine synthase: thiC (BAM5036_0802).
7. 4-Amino-2-methyl-5-(phosphooxymethyl)pyrimidine => 4-Amino-5-hydroxymethyl-2-methylpyrimidine diphosphate. ATP + 4-Amino-2-methyl-5-(phosphooxymethyl)pyrimidine <=> ADP + 4-Amino-5-hydroxymethyl-2-methylpyrimidine diphosphate (R04509, EC 2.7.4.7). Catalysed by hydroxymethylpyrimidine/phosphomethylpyrimidine kinase: thiD (BAM5036_0501), thiD (BAM5036_1072).
8. 4-Amino-5-hydroxymethyl-2-methylpyrimidine diphosphate + 2-(2-Carboxy-4-methylthiazol-5-yl)ethyl phosphate => Thiamin monophosphate. 4-Amino-5-hydroxymethyl-2-methylpyrimidine diphosphate + 2-(2-Carboxy-4-methylthiazol-5-yl)ethyl phosphate <=> Thiamin monophosphate + Diphosphate + CO2 (R10712, EC 2.5.1.3). Catalysed by thiamine-phosphate pyrophosphorylase: thiE (BAM5036_3475).
9. Thiamin monophosphate => Thiamin diphosphate. ATP + Thiamin monophosphate <=> ADP + Thiamin diphosphate (R00617, EC 2.7.4.16). Catalysed by thiamine-monophosphate kinase: thiL (BAM5036_0557).

Thiamine salvage pathway, HMP/HET => TMP (module M00899, complete in this genome)
1. 5-(2-Hydroxyethyl)-4-methylthiazole => 4-Methyl-5-(2-phosphooxyethyl)thiazole. ATP + 5-(2-Hydroxyethyl)-4-methylthiazole <=> ADP + 4-Methyl-5-(2-phosphooxyethyl)thiazole (R04448, EC 2.7.1.50). Catalysed by hydroxyethylthiazole kinase: thiM (BAM5036_3476).
2. New starting compound: 4-Amino-5-hydroxymethyl-2-methylpyrimidine => 4-Amino-2-methyl-5-(phosphooxymethyl)pyrimidine. ATP + 4-Amino-5-hydroxymethyl-2-methylpyrimidine <=> ADP + 4-Amino-2-methyl-5-(phosphooxymethyl)pyrimidine (R03471, EC 2.7.1.49). Catalysed by hydroxymethylpyrimidine/phosphomethylpyrimidine kinase: thiD.
3. 4-Amino-2-methyl-5-(phosphooxymethyl)pyrimidine => 4-Amino-5-hydroxymethyl-2-methylpyrimidine diphosphate. Reaction R04509 (thiD), as in step 7 of module M00895.
4. 4-Amino-5-hydroxymethyl-2-methylpyrimidine diphosphate + 4-Methyl-5-(2-phosphooxyethyl)thiazole => Thiamin monophosphate. 4-Amino-5-hydroxymethyl-2-methylpyrimidine diphosphate + 4-Methyl-5-(2-phosphooxyethyl)thiazole <=> Diphosphate + Thiamin monophosphate (R03223, EC 2.5.1.3). Catalysed by thiamine-phosphate pyrophosphorylase: thiE.

Further reactions
- Thiamin monophosphate => Thiamine. Thiamin monophosphate + H2O <=> Thiamine + Orthophosphate (R02135, EC 3.1.3.1, 3.1.3.100). Catalysed by alkaline phosphatase: phoA (BAM5036_0869); ribosome biogenesis GTPase / thiamine phosphate phosphatase: cpgA (BAM5036_1497).
- Thiamine => Thiamin diphosphate. ATP + Thiamine <=> AMP + Thiamin diphosphate (R00619, EC 2.7.6.2). Catalysed by thiamine pyrophosphokinase: thiN (BAM5036_1499).
- Thiamin diphosphate => Thiamin monophosphate. Thiamin diphosphate + H2O <=> Thiamin monophosphate + Orthophosphate (R00615, EC 3.6.1.-). Catalysed by ribosome biogenesis GTPase / thiamine phosphate phosphatase: cpgA.
- Thiamin diphosphate => Thiamin triphosphate. Thiamin diphosphate + ADP <=> Thiamin triphosphate + AMP (R11319, EC 2.7.4.3). Catalysed by adenylate kinase: adk (BAM5036_0140).
- Thiamine => 4-Amino-5-hydroxymethyl-2-methylpyrimidine + 5-(2-Hydroxyethyl)-4-methylthiazole. Thiamine + H2O <=> 4-Amino-5-hydroxymethyl-2-methylpyrimidine + 5-(2-Hydroxyethyl)-4-methylthiazole + H+ (R02133, EC 3.5.99.2). Catalysed by thiaminase (transcriptional activator TenA): tenA (BAM5036_1066).
- N-Formyl-4-amino-5-aminomethyl-2-methylpyrimidine => 4-Amino-5-aminomethyl-2-methylpyrimidine. N-Formyl-4-amino-5-aminomethyl-2-methylpyrimidine + H2O <=> 4-Amino-5-aminomethyl-2-methylpyrimidine + Formate (R11313, EC 3.5.1.-). Catalysed by formylaminopyrimidine deformylase: thiQ (BAM5036_1454).
- 4-Amino-5-aminomethyl-2-methylpyrimidine => 4-Amino-5-hydroxymethyl-2-methylpyrimidine. 4-Amino-5-aminomethyl-2-methylpyrimidine + H2O <=> 4-Amino-5-hydroxymethyl-2-methylpyrimidine + Ammonia (R09993, EC 3.5.99.2). Catalysed by thiaminase (transcriptional activator TenA): tenA.
- D-Glyceraldehyde 3-phosphate + Pyruvate => 1-Deoxy-D-xylulose 5-phosphate. Pyruvate + D-Glyceraldehyde 3-phosphate <=> 1-Deoxy-D-xylulose 5-phosphate + CO2 (R05636, EC 2.2.1.7). Catalysed by 1-deoxy-D-xylulose-5-phosphate synthase: dxs (BAM5036_2182).
- [Enzyme]-cysteine + L-Cysteine => [Enzyme]-S-sulfanylcysteine. [Enzyme]-cysteine + L-Cysteine <=> [Enzyme]-S-sulfanylcysteine + L-Alanine (R07460, EC 2.8.1.7). Catalysed by cysteine desulfurase: iscSA (BAM5036_2403), nifS (BAM5036_2434), iscSB (BAM5036_2594).

Modules complete in this genome
- Thiamine salvage pathway, HMP/HET => TMP (M00899)
- Thiamine biosynthesis, prokaryotes, AIR (+ DXP/glycine) => TMP/TPP (M00895)
